1352356.3 (emmamglass/PATHGENN): Phenylalanine metabolism
Organism: Helicobacter pylori SouthAfrica20
6 reactions and 7 genes.
The model file names no subsystems; reactions are grouped by the subsystem or pathway that their identifiers have in BiGG, VMH, KEGG or MetaCyc, so a group may be only a fragment of its pathway.
The model names genes by KEGG entries, such as hes:HPSA_03195. These are probably homologs, not this organism's own genes.

reaction | equation | compartment | EC | gene rule | PMID
Phenylalanine Transaminase | Phenylpyruvate + L-Glutamate <=> L-Phenylalanine + 2-Oxoglutarate | cytosol | 2.6.1.1, 2.6.1.5, 2.6.1.57 | hes:HPSA_03195 or hpys:HPSA20_0701 | -
2-hydroxy-6-ketononotrienedioate hydrolase | 2-Hydroxy-6-ketononatrienedioate + H2O => H+ + Fumarate + Oxopent-4-enoate | cytosol | 3.7.1.-, 3.7.1.14 | crx:CRECT_1183 | -
2-oxopent-4-enoate hydratase | Oxopent-4-enoate + H2O <=> 4-Hydroxy-2-oxovalerate | cytosol | 4.2.1.80 | ebw:BWG_0239 | -
2-Hydroxy-6-Oxonona-2,4-Diene-1,9-Dioate Succinylhydrolase | 2-Hydroxy-6-oxonona-2,4-diene-1,9-dioate + H2O => Succinate + H+ + Oxopent-4-enoate | cytosol | 3.7.1.-, 3.7.1.14 | crx:CRECT_1183 | -
2-phenylacetamide amidohydrolase | 2-Phenylacetamide + H2O + H+ <=> PACT + NH3 | cytosol | 3.5.1.4 | hpys:HPSA20_0327 or vei:Veis_0353 | -
Phenylacetate-Coa Ligase | ATP + CoA + PACT => Phenylacetyl-CoA + PPi + AMP + 2 H+ | cytosol | 6.2.1.30 | dwd:DSCW_47150 | -